One subsystem of AGORA2 Mycoplasma pneumoniae 309, a genome-scale metabolic model of Mycoplasma pneumoniae 309, version 2.01: 6 reactions and 6 genes.
Reactions are grouped by the subsystem they have in other AGORA2 strains.

1. dihydrofolate reductase, EC 1.5.1.3
   7,8-Dihydrofolate + NADP+ ⇌ Folate + NADPH  (cytoplasm)
   Genes: g.24310.CDS.718 or g.24310.CDS.707

2. Dihydrofolate Reductase, EC 1.5.1.3
   7,8-Dihydrofolate + H+ + NADPH ⇌ NADP+ + 5,6,7,8-Tetrahydrofolate  (cytoplasm)
   Genes: 1112856.4.329_12.peg or 1112856.4.352_12.peg

3. 5-Formethyltetrahydrofolate Cyclo-Ligase, EC 6.3.3.2
   5-formyltetrahydrofolate(2-) + ATP → ADP + 5,10-Methenyltetrahydrofolate + phosphate  (cytoplasm)
   Genes: g.24310.CDS.127

4. Methenyltetrahydrofolate Cyclohydrolase, EC 3.5.4.9
   H2O + 5,10-Methenyltetrahydrofolate ⇌ 10-Formyltetrahydrofolate + H+  (cytoplasm)
   Genes: g.24310.CDS.680 and g.24310.CDS.680

5. Methylenetetrahydrofolate Dehydrogenase (NADP), EC 1.5.1.5
   5,10-Methylenetetrahydrofolate + NADP+ ⇌ 5,10-Methenyltetrahydrofolate + NADPH  (cytoplasm)
   Genes: g.24310.CDS.680 and g.24310.CDS.680

6. Methylenetetrahydrofolate Dehydrogenase (NAD), EC 1.5.1.5
   5,10-Methylenetetrahydrofolate + NAD+ ⇌ 5,10-Methenyltetrahydrofolate + NADH  (cytoplasm)

Subsystem: Folate metabolism